One subsystem of 1_base (AuReMe/MeneVal), a genome-scale metabolic model of an organism or community that the file does not name: 8 reactions and 21 genes.

- citrate ⇌ cis-aconitate + H2O in the cytosol. Aconitate hydratase 2, encoded by (c0848) or (c1745) or (c0147).
- cis-aconitate + H2O ⇌ D-threo-isocitrate in the cytosol. cis-aconitate hydratase, encoded by (c0848) or (c1745) or (c0147).
- (S)-malate ⇌ H2O + fumarate in the cytosol. Fumarate hydratase class II, encoded by (c2003) or (c2004) or (c5127).
- a menaquinol + fumarate ⇌ a menaquinone + succinate in the cytosol. Fumarate reductase 13 kDa hydrophobic protein, encoded by (c5241) or (c5239) or (c5240) or (c5242).
- succinate + coenzyme A + ATP ⇌ succinyl-CoA + ADP + phosphate in the cytosol. Succinyl-CoA synthetase, encoded by (c0806) or (c0805) or (c5036) or (c5037) or (c0806 and c5037).
- (S)-malate + NAD+ ⇌ oxaloacetate + NADH + H+ in the cytosol. NAD-dependent malic enzyme, encoded by (c2751) or (c0885) or (c4396) or (c1912) or (c3991).
- (3S)-citryl-CoA ⇌ acetyl-CoA + oxaloacetate in the cytosol. (3S)-Citryl-CoA oxaloacetate-lyase, encoded by c0706.
- 2 an oxidized ferredoxin [iron-sulfur] cluster + pyruvate + coenzyme A ⇌ acetyl-CoA + CO2 + 2 a reduced ferredoxin [iron-sulfur] cluster + H+ in the cytosol. pyruvate oxidoreductase, encoded by c1127.

Subsystem: reductive TCA cycle II